Path2Models BMID000000141827: Nicotinate and nicotinamide metabolism
Organism: Hydrogenobaculum sp. 3684
11 reactions and 6 genes.
The model assigns no subsystems; reactions are grouped by the KEGG pathway of their KEGG reaction, so a group may be only a fragment of its pathway. Arrows are two-way because the pipeline did not curate directions.

- L-aspartate + O2 ⇌ 2-iminobutanedioate + dihydrogen peroxide + protium(1+) in the intracellular. L-aspartate:oxygen oxidoreductase (EC 1.4.3.16), encoded by hyd:Hyd3684_0584. PMID 9847135.
- pyridine-2,3-dicarboxylic acid + 2 H2O + phosphate ⇌ 2-iminobutanedioate + 3-hydroxy-2-oxopropyl phosphate in the intracellular. glycerone phosphate:iminosuccinate alkyltransferase (cyclizing) (EC 2.5.1.72), encoded by hyd:Hyd3684_0019. PMID 9847135.
- L-aspartate + 2'-O-phosphonatoadenosine 5'-{3-[1-(3-carbamoylpyridinio)-1,4-anhydro-D-ribitol-5-yl] diphosphate} ⇌ 2-iminobutanedioate + 2'-O-phosphonatoadenosine 5'-{3-[1-(3-carbamoyl-1,4-dihydropyridin-1-yl)-1,4-anhydro-D-ribitol-5-yl] diphosphate} + 2 H(+) in the intracellular. L-aspartate:NADP+ oxidoreductase (deaminating) (EC 1.4.1.21), encoded by hyd:Hyd3684_0584. PMID 9847135.
- 2'-O-phosphonatoadenosine 5'-{3-[1-(3-carbamoyl-1,4-dihydropyridin-1-yl)-1,4-anhydro-D-ribitol-5-yl] diphosphate} + adenosine 5'-{3-[1-(3-carbamoylpyridinio)-1,4-anhydro-D-ribitol-5-yl] diphosphate} ⇌ 2'-O-phosphonatoadenosine 5'-{3-[1-(3-carbamoylpyridinio)-1,4-anhydro-D-ribitol-5-yl] diphosphate} + adenosine 5'-{3-[1-(3-carbamoyl-1,4-dihydropyridin-1-yl)-1,4-anhydro-D-ribitol-5-yl] diphosphate} in the intracellular. NADPH:NAD+ oxidoreductase (EC 1.6.1.2), encoded by hyd:Hyd3684_1369. PMID 9847135.
- L-aspartate + adenosine 5'-{3-[1-(3-carbamoylpyridinio)-1,4-anhydro-D-ribitol-5-yl] diphosphate} ⇌ 2-iminobutanedioate + adenosine 5'-{3-[1-(3-carbamoyl-1,4-dihydropyridin-1-yl)-1,4-anhydro-D-ribitol-5-yl] diphosphate} + 2 H(+) in the intracellular. L-aspartate:NAD+ oxidoreductase (deaminating) (EC 1.4.1.21), encoded by hyd:Hyd3684_0584. PMID 9847135.
- ATP(3-) + adenosine 5'-{3-[1-(3-carbamoylpyridinio)-1,4-anhydro-D-ribitol-5-yl] diphosphate} ⇌ adenosine 5'-(trihydrogen diphosphate) + 2'-O-phosphonatoadenosine 5'-{3-[1-(3-carbamoylpyridinio)-1,4-anhydro-D-ribitol-5-yl] diphosphate} + protium(1+) in the intracellular. ATP:NAD+ 2'-phosphotransferase (EC 2.7.1.23), encoded by hyd:Hyd3684_1369. PMID 9847135.
- 1-(5-O-phosphonato-beta-D-ribofuranosyl)pyridinium-3-carboxylate + diphosphate + dioxidocarbon ⇌ pyridine-2,3-dicarboxylic acid + 5-O-phosphono-alpha-D-ribofuranose 1-(trihydrogen diphosphate) + protium(1+) in the intracellular. Nicotinate-nucleotide:pyrophosphate phosphoribosyltransferase (carboxylating) (EC 2.4.2.19), encoded by hyd:Hyd3684_1040. PMID 9847135.
- ATP(3-) + deamido-NAD(+) + NH4(+) ⇌ 5'-O-phosphonatoadenosine + diphosphate + adenosine 5'-{3-[1-(3-carbamoylpyridinio)-1,4-anhydro-D-ribitol-5-yl] diphosphate} + 2 protium(1+) in the intracellular. deamido-NAD+:ammonia ligase (AMP-forming) (EC 6.3.5.1), encoded by hyd:Hyd3684_1385. PMID 9847135.
- ATP(3-) + deamido-NAD(+) + L-glutamine + H2O ⇌ 5'-O-phosphonatoadenosine + diphosphate + adenosine 5'-{3-[1-(3-carbamoylpyridinio)-1,4-anhydro-D-ribitol-5-yl] diphosphate} + L-glutamate + 2 protium(1+) in the intracellular. Deamido-NAD+:L-glutamine amido-ligase (AMP-forming) (EC 6.3.5.1), encoded by hyd:Hyd3684_1385. PMID 9847135.
- ATP(3-) + nicotinamide D-ribonucleotide ⇌ diphosphate + adenosine 5'-{3-[1-(3-carbamoylpyridinio)-1,4-anhydro-D-ribitol-5-yl] diphosphate} in the intracellular. ATP:nicotinamide-nucleotide adenylyltransferase (EC 2.7.7.1), encoded by hyd:Hyd3684_0408. PMID 9847135.
- ATP(3-) + 1-(5-O-phosphonato-beta-D-ribofuranosyl)pyridinium-3-carboxylate ⇌ diphosphate + deamido-NAD(+) in the intracellular. ATP:nicotinamide-nucleotide adenylyltransferase (EC 2.7.7.1), encoded by hyd:Hyd3684_0408. PMID 9847135.